Cardiolipin Biosynthesis CL(20:0/20:4(8Z,11Z,14Z,17Z)/22:0/22:0) (SMP0099969, PW100992)

Organism: Drosophila melanogaster
Category: Metabolite Pathway / Metabolic

Description:
Cardiolipin (CL) is an important component of the inner mitochondrial membrane where it constitutes about 20% of the total lipid composition. It is essential for the optimal function of numerous enzymes that are involved in mitochondrial energy metabolism (Wikipedia). Cardiolipin biosynthesis occurs mainly in the mitochondria, but there also exists an alternative synthesis route for CDP-diacylglycerol that takes place in the endoplasmic reticulum. This second route may supplement this pathway. All membrane-localized enzymes are coloured dark green in the image. First, dihydroxyacetone phosphate (or glycerone phosphate) from glycolysis is used by the cytosolic enzyme glycerol-3-phosphate dehydrogenase [NAD(+)] to synthesize sn-glycerol 3-phosphate. Second, the mitochondrial outer membrane enzyme glycerol-3-phosphate acyltransferase esterifies an acyl-group to the sn-1 position of sn-glycerol 3-phosphate to form 1-acyl-sn-glycerol 3-phosphate (lysophosphatidic acid or LPA). Third, the enzyme 1-acyl-sn-glycerol-3-phosphate acyltransferase converts LPA into phosphatidic acid (PA or 1,2-diacyl-sn-glycerol 3-phosphate) by esterifying an acyl-group to the sn-2 position of the glycerol backbone. PA is then transferred to the inner mitochondrial membrane to continue cardiolipin synthesis. Fourth, magnesium-dependent phosphatidate cytidylyltransferase catalyzes the conversion of PA into CDP-diacylglycerol. Fifth, CDP-diacylglycerol--glycerol-3-phosphate 3-phosphatidyltransferase synthesizes phosphatidylglycerophosphate (PGP). Sixth, phosphatidylglycerophosphatase and protein-tyrosine phosphatase dephosphorylates PGP to form phosphatidylglycerol (PG). Last, cardiolipin synthase catalyzes the synthesis of cardiolipin by transferring a phosphatidyl group from a second CDP-diacylglycerol to PG. It requires a divalent metal cation cofactor.

Reactions:
1. NADH + Dihydroxyacetone phosphate + Hydrogen Ion => NAD + Glycerol 3-phosphate; catalysed by Glycerol-3-phosphate dehydrogenase [NAD(+)], cytoplasmic (Gpdh)
2. Eicosanoyl-CoA + Glycerol 3-phosphate => Coenzyme A + LPA(20:0/0:0); catalysed by BcDNA.GH07066 (mino)
3. LPA(20:0/0:0) + Eicosatetraenoyl-CoA => Coenzyme A + PA(20:0/20:4(8Z,11Z,14Z,17Z)); catalysed by 1-acyl-sn-glycerol-3-phosphate acyltransferase (Agpat1)
4. Transport: PA(20:0/20:4(8Z,11Z,14Z,17Z)) [Mitochondrial Outer Membrane] => PA(20:0/20:4(8Z,11Z,14Z,17Z)) [Mitochondrial Inner Membrane]
5. PA(20:0/20:4(8Z,11Z,14Z,17Z)) + Cytidine triphosphate => CDP-DG(20:0/20:4(8Z,11Z,14Z,17Z)) + Pyrophosphate; catalysed by Phosphatidate cytidylyltransferase (CdsA-RA); EC 2.7.7.41
6. CDP-DG(20:0/20:4(8Z,11Z,14Z,17Z)) + Glycerol 3-phosphate => Cytidine monophosphate + PGP(20:0/20:4(8Z,11Z,14Z,17Z)); catalysed by CDP-diacylglycerol--glycerol-3-phosphate 3-phosphatidyltransferase (PL D); EC 2.7.8.5
7. Water + PGP(20:0/20:4(8Z,11Z,14Z,17Z)) => PG(20:0/20:4(8Z,11Z,14Z,17Z)) + Phosphate; catalysed by Phosphatidylglycerophosphatase and protein-tyrosine phosphatase 1 (PTPMT1)
8. PG(20:0/20:4(8Z,11Z,14Z,17Z)) + CDP-DG(22:0/22:0) => Cytidine monophosphate + CL(20:0/20:4(8Z,11Z,14Z,17Z)/22:0/22:0); catalysed by Probable cardiolipin synthase (CMP-forming) (CLS)

Linked pathways:
Glycolysis via Dihydroxyacetone phosphate

Proteins:
Phosphatidate cytidylyltransferase (CdsA-RA, B6IDT4); BcDNA.GH07066 (mino, Q9Y137); 1-acyl-sn-glycerol-3-phosphate acyltransferase (Agpat1, Q9VYJ4); Glycerol-3-phosphate dehydrogenase [NAD(+)], cytoplasmic (Gpdh, Q9VML0); CDP-diacylglycerol--glycerol-3-phosphate 3-phosphatidyltransferase (PL D, Q9VE36); Phosphatidylglycerophosphatase and protein-tyrosine phosphatase 1 (PTPMT1, Q9VCI6); Probable cardiolipin synthase (CMP-forming) (CLS, Q9VBN4)

Metabolites:
CDP-DG(20:0/20:4(8Z,11Z,14Z,17Z)); CDP-DG(22:0/22:0); CL(20:0/20:4(8Z,11Z,14Z,17Z)/22:0/22:0); Coenzyme A; Cytidine monophosphate; Cytidine triphosphate; Dihydroxyacetone phosphate; Eicosanoyl-CoA; Eicosatetraenoyl-CoA; Glycerol 3-phosphate; Hydrogen Ion; LPA(20:0/0:0); NAD; NADH; PA(20:0/20:4(8Z,11Z,14Z,17Z)); PG(20:0/20:4(8Z,11Z,14Z,17Z)); PGP(20:0/20:4(8Z,11Z,14Z,17Z)); Phosphate; Pyrophosphate; Water

References:
PMID 21676256, PMID 22409430, PMID 21985965, PMID 10731132, PMID 12537568, PMID 12537572